Biotin metabolism in Planctomyces brasiliensis (strain ATCC 49424 / DSM 5305 / JCM 21570 / NBRC 103401 / IFAM 1448)
Subsystem of Path2Models BMID000000140993, a genome-scale metabolic model of Planctomyces brasiliensis (strain ATCC 49424 / DSM 5305 / JCM 21570 / NBRC 103401 / IFAM 1448). It holds 16 reactions and 23 genes.
The model assigns no subsystems; reactions are grouped by the KEGG pathway of their KEGG reaction, so a group may be only a fragment of its pathway. Arrows are two-way because the pipeline did not curate directions.

1. Biotinyl-5'-AMP:apo-[carboxylase] ligase (AMP-forming) (MNXR48741_i), EC 6.3.4.10, 6.3.4.11, 6.3.4.15, 6.3.4.9
   H(+) + AMP + Holo-[carboxylase] <-> biotinyl-5'-AMP + Apo-[carboxylase]  (intracellular)
   Genes: Plabr_3669

2. biotin:CoA ligase (AMP-forming) (MNXR934_i), EC 6.2.1.11, 6.3.4.10, 6.3.4.11, 6.3.4.15, 6.3.4.9
   H(+) + ATP + biotin <-> diphosphate(3-) + biotinyl-5'-AMP  (intracellular)
   Genes: Plabr_3669

3. 6-Carboxyhyxanoate:CoA ligase (AMP-forming) (MNXR1141_i), EC 6.2.1.14
   diphosphate(3-) + AMP + pimeloyl-CoA(5-) <-> CoA + pimelate(2-) + ATP  (intracellular)
   Genes: MetaCyc_GH5Q_353_MONOMER

4. dethiobiotin:sulfur sulfurtransferase (MNXR59220_i), EC 2.8.1.6
   2 H(+) + dethiobiotin(1-) + 2 S-adenosyl-L-methionine + 2 e(-) + a sulfur acceptor <-> biotin + 2 5'-deoxyadenosine + 2 L-methionine zwitterion  (intracellular)
   Genes: Plabr_1086

5. 7,8-Diaminononanoate:carbon-dioxide cyclo-ligase (MNXR1455_i), EC 6.3.3.3
   3 H(+) + dethiobiotin(1-) + ADP + phosphate <-> 7,8-diaminononanoate cation + CO(2) + ATP  (intracellular)
   Genes: Plabr_3663 or MetaCyc_GH5Q_3706_MONOMER

6. 6-Carboxyhexanoyl-CoA:L-alanine C-carboxyhexanoyltransferase (decarboxylating) (MNXR733_i), EC 2.3.1.47
   H(+) + L-alanine zwitterion + pimeloyl-CoA(5-) <-> 8-amino-7-oxononanoic acid zwitterion + CoA + CO(2)  (intracellular)
   Genes: Plabr_0346 or MetaCyc_GH5Q_353_MONOMER

7. S-Adenosyl-L-methionine:8-amino-7-oxononanoate aminotransferase (MNXR700_i), EC 2.6.1.62
   8-amino-7-oxononanoic acid zwitterion + S-adenosyl-L-methionine <-> 7,8-diaminononanoate cation + S-adenosyl-4-methylthio-2-oxobutanoate  (intracellular)
   Genes: Plabr_4626 or MetaCyc_GH5Q_4680_MONOMER

8. RXN-11484.c (MNXR61376_i), EC 2.3.1.47
   8-amino-7-oxononanoic acid zwitterion + CO(2) + holo-[acyl-carrier protein] <-> Pimelyl-[acyl-carrier protein] + L-alanine zwitterion  (intracellular)
   Genes: Plabr_0346

9. glutaryl-[acp]-methyl-ester:malonyl-[acyl-carrier protein] C-acyltransferase (decarboxylating) (MNXR61371_i), EC 2.3.1.179, 2.3.1.41
   CO(2) + holo-[acyl-carrier protein] + 3-Ketopimeloyl-[acp] methyl ester <-> carboxyacetyl-[acyl-carrier protein] + Glutaryl-[acp] methyl ester  (intracellular)
   Genes: Plabr_2500 or Plabr_2931 or Plabr_3455

10. glutaryl-[acp]-methyl-ester:NADP+ oxidoreductase (MNXR61370_i), EC 1.3.1.10
   H(+) + NADPH + Enoylglutaryl-[acp] methyl ester <-> NADP(+) + Glutaryl-[acp] methyl ester  (intracellular)
   Genes: Plabr_0842 or Plabr_1269

11. 3-hydroxyglutaryl-[acp]-methyl-ester:NADP+ oxidoreductase (MNXR61368_i), EC 1.1.1.100
   H(+) + NADPH + 3-Ketoglutaryl-[acp] methyl ester <-> NADP(+) + 3-Hydroxyglutaryl-[acp] methyl ester  (intracellular)
   Genes: Plabr_0595 or Plabr_0749 or Plabr_2863 or Plabr_2934 or Plabr_3260 or Plabr_3469

12. 3-hydroxyglutaryl-[acp]-methyl-ester hydro-lyase (MNXR61369_i), EC 4.2.1.59
   H2O + Enoylglutaryl-[acp] methyl ester <-> 3-Hydroxyglutaryl-[acp] methyl ester  (intracellular)
   Genes: Plabr_1031 or Plabr_2025 or Plabr_2932 or Plabr_2935

13. 3-hydroxypimeloyl-[acp]-methyl-ester:NADP+ oxidoreductase (MNXR61372_i), EC 1.1.1.100
   H(+) + NADPH + 3-Ketopimeloyl-[acp] methyl ester <-> NADP(+) + 3-Hydroxypimeloyl-[acp] methyl ester  (intracellular)
   Genes: Plabr_0595 or Plabr_0749 or Plabr_2863 or Plabr_2934 or Plabr_3260 or Plabr_3469

14. 3-hydroxypimeloyl-[acp]-methyl-ester hydro-lyase (MNXR61373_i), EC 4.2.1.59
   H2O + Enoylpimeloyl-[acp] methyl ester <-> 3-Hydroxypimeloyl-[acp] methyl ester  (intracellular)
   Genes: Plabr_1031 or Plabr_2025 or Plabr_2932 or Plabr_2935

15. pimelyl-[acyl-carrier protein]-methyl-ester:NADP+ oxidoreductase (MNXR61374_i), EC 1.3.1.10
   H(+) + NADPH + Enoylpimeloyl-[acp] methyl ester <-> Pimelyl-[acyl-carrier protein] methyl ester + NADP(+)  (intracellular)
   Genes: Plabr_0842 or Plabr_1269

16. malonyl-[acyl-carrier protein]-methyl-ester:malonyl-[acyl-carrier protein] C-acyltransferase (MNXR61367_i), EC 2.3.1.179, 2.3.1.41
   CO(2) + holo-[acyl-carrier protein] + 3-Ketoglutaryl-[acp] methyl ester <-> carboxyacetyl-[acyl-carrier protein] + Malonyl-[acp] methyl ester  (intracellular)
   Genes: Plabr_2500 or Plabr_2931 or Plabr_3455

Genes: Plabr_3669, Plabr_1086, Plabr_3663, MetaCyc_GH5Q_3706_MONOMER, Plabr_4626, MetaCyc_GH5Q_4680_MONOMER, Plabr_0346, MetaCyc_GH5Q_353_MONOMER, Plabr_0595, Plabr_0749, Plabr_2863, Plabr_2934, Plabr_3260, Plabr_3469, Plabr_1031, Plabr_2025, Plabr_2932, Plabr_2935, Plabr_0842, Plabr_1269, Plabr_2500, Plabr_2931, Plabr_3455